# Cardiolipin Biosynthesis CL(22:5(4Z,7Z,10Z,13Z,16Z)/16:1(9Z)/20:4(5Z,8Z,11Z,14Z)/16:1(9Z)) (SMP0689806)

Organism: Rattus norvegicus
Category: Metabolite Pathway / Metabolic

## Description
Cardiolipin (CL) is an important component of the inner mitochondrial membrane where it constitutes about 20% of the total lipid composition. It is essential for the optimal function of numerous enzymes that are involved in mitochondrial energy metabolism (Wikipedia). Cardiolipin biosynthesis occurs mainly in the mitochondria, but there also exists an alternative synthesis route for CDP-diacylglycerol that takes place in the endoplasmic reticulum. This second route may supplement this pathway. All membrane-localized enzymes are coloured dark green in the image. First, dihydroxyacetone phosphate (or glycerone phosphate) from glycolysis is used by the cytosolic enzyme glycerol-3-phosphate dehydrogenase [NAD(+)] to synthesize sn-glycerol 3-phosphate. Second, the mitochondrial outer membrane enzyme glycerol-3-phosphate acyltransferase esterifies an acyl-group to the sn-1 position of sn-glycerol 3-phosphate to form 1-acyl-sn-glycerol 3-phosphate (lysophosphatidic acid or LPA). Third, the enzyme 1-acyl-sn-glycerol-3-phosphate acyltransferase converts LPA into phosphatidic acid (PA or 1,2-diacyl-sn-glycerol 3-phosphate) by esterifying an acyl-group to the sn-2 position of the glycerol backbone. PA is then transferred to the inner mitochondrial membrane to continue cardiolipin synthesis. Fourth, magnesium-dependent phosphatidate cytidylyltransferase catalyzes the conversion of PA into CDP-diacylglycerol. Fifth, CDP-diacylglycerol--glycerol-3-phosphate 3-phosphatidyltransferase synthesizes phosphatidylglycerophosphate (PGP). Sixth, phosphatidylglycerophosphatase and protein-tyrosine phosphatase dephosphorylates PGP to form phosphatidylglycerol (PG). Last, cardiolipin synthase catalyzes the synthesis of cardiolipin by transferring a phosphatidyl group from a second CDP-diacylglycerol to PG. It requires a divalent metal cation cofactor.

## References
PMID 15057822, PMID 22673903, PMID 15489334, PMID 15632090